Model Exported from COBRA Toolbox (Ampholyt/ppa-yli-comparison): Transport, ER membrane to Golgi membrane
Organism: Yarrowia lipolytica CLIB122
5 reactions.

- diglyceride (m1649) => diglyceride (m1704) in the cytoplasm. diglyceride transport, ER membrane-Golgi membrane, no gene assigned. Closed in the default model.
- phosphatidate (m378) <=> phosphatidate (m1688) in the cytoplasm. phosphatidate transport, ER membrane-Golgi membrane, no gene assigned.
- 1-phosphatidyl-1D-myo-inositol (m1648) <=> 1-phosphatidyl-1D-myo-inositol (m1679) in the cytoplasm. 1-phosphatidyl-1D-myo-inositol transport, ER membrane-Golgi membrane, no gene assigned.
- phosphatidyl-L-serine (m1631) <=> phosphatidyl-L-serine (m872) in the cytoplasm. phosphatidyl-L-serine transport, ER membrane-Golgi membrane, no gene assigned.
- phosphatidylethanolamine (m874) <=> phosphatidylethanolamine (m1633) in the cytoplasm. phosphatidylethanolamine transport, Golgi membrane-ER membrane, no gene assigned.